One subsystem of ModelinRefCondition_rib_D_c (bgoli/cbmpy-dev), a genome-scale metabolic model of an organism or community that the file does not name: 10 reactions.
The model file names no subsystems; reactions are grouped by the subsystem or pathway that their identifiers have in BiGG, VMH, KEGG or MetaCyc, so a group may be only a fragment of its pathway.

1. Imidazole acetaldeyde dehydrogenase, EC 1.2.1.3
   NAD+ + H2O + Imidazole-4-acetaldehyde -> 2 H+ + NADH + Imidazole-4-acetate  (cytosol)

2. phosphoribosylpyrophosphate synthetase, EC 2.7.6.1
   ATP + alpha-D-Ribose 5-phosphate <-> H+ + AMP + 5-Phospho-alpha-D-ribose 1-diphosphate  (cytosol)

3. ATP phosphoribosyltransferase, EC 2.4.2.17
   ATP + 5-Phospho-alpha-D-ribose 1-diphosphate -> Diphosphate + 1-(5-Phosphoribosyl)-ATP  (cytosol)

4. phosphoribosyl-ATP pyrophosphatase, EC 3.6.1.31
   H2O + 1-(5-Phosphoribosyl)-ATP -> H+ + Diphosphate + 1-(5-Phosphoribosyl)-AMP  (cytosol)

5. phosphoribosyl-AMP cyclohydrolase, EC 3.5.4.19
   H2O + 1-(5-Phosphoribosyl)-AMP -> 1-(5-Phosphoribosyl)-5-[(5-phosphoribosylamino)methylideneamino]imidazole-4-carboxamide  (cytosol)

6. Imidazole-glycerol-3-phosphate synthase, EC 2.4.2.-, 4.1.3.-, 4.3.2.
   L-Glutamine + 5-[(5-phospho-1-deoxyribulos-1-ylamino)methylideneamino]-1-(5-phosphoribosyl)imidazole-4-carboxamide -> H+ + L-Glutamate + 5-Amino-1-(5-Phospho-D-ribosyl)imidazole-4-carboxamide + D-erythro-1-(Imidazol-4-yl)glycerol 3-phosphate  (cytosol)

7. imidazoleglycerol-phosphate dehydratase, EC 4.2.1.19
   D-erythro-1-(Imidazol-4-yl)glycerol 3-phosphate -> H2O + 3-(Imidazol-4-yl)-2-oxopropyl phosphate  (cytosol)

8. histidinol-phosphate transaminase, EC 2.6.1.9
   L-Glutamate + 3-(Imidazol-4-yl)-2-oxopropyl phosphate -> 2-Oxoglutarate + L-Histidinol phosphate  (cytosol)

9. histidinol-phosphatase, EC 3.1.3.15
   H2O + L-Histidinol phosphate -> Phosphate + L-Histidinol  (cytosol)

10. histidinol dehydrogenase, EC 1.1.1.23
   2 NAD+ + H2O + L-Histidinol -> 3 H+ + 2 NADH + L-Histidine  (cytosol)

Subsystem: Histidine metabolism